One subsystem of Listeria_monocytogenes_4b_F2365 (opencobra/cobratoolbox), a genome-scale metabolic model of Listeria monocytogenes ATCC 19115: 16 reactions and 30 genes.

- beta-D-glucose 6-phosphate + Nicotinamide adenine dinucleotide phosphate ⇌ 6-phospho-D-glucono-1,5-lactone + proton + Nicotinamide adenine dinucleotide phosphate - reduced in the cytosol. beta-D-Glucose-6-phosphateNADP+ 1-oxoreductase (EC 1.1.1.363, 1.1.1.49), encoded by 265669.14.peg.1986.
- D-Glucose 6-phosphate + Nicotinamide adenine dinucleotide phosphate ⇌ 6-phospho-D-glucono-1,5-lactone + proton + Nicotinamide adenine dinucleotide phosphate - reduced in the cytosol. Glucose 6-Phosphate Dehydrogenase (EC 1.1.1.363, 1.1.1.49), encoded by 265669.14.peg.1986.
- 6-phospho-D-glucono-1,5-lactone + Water → 6-Phospho-D-gluconate + proton in the cytosol. 6-Phosphogluconolactonase (EC 3.1.1.31), encoded by 265669.14.peg.582.
- 6-Phospho-D-gluconate + Nicotinamide adenine dinucleotide phosphate → carbon dioxide + Nicotinamide adenine dinucleotide phosphate - reduced + D-ribulose 5-phosphate(2-) in the cytosol. Phosphogluconate Dehydrogenase (EC 1.1.1.351, 1.1.1.44), encoded by 265669.14.peg.1387.
- D-ribulose 5-phosphate(2-) ⇌ D-xylulose 5-phosphate(2-) in the cytosol. Ribulose 5-Phosphate 3-Epimerase (EC 5.1.3.1), encoded by 265669.14.peg.524 or 265669.14.peg.530 or 265669.14.peg.2628 or 265669.14.peg.1832 or 265669.14.peg.2630.
- alpha-D-Ribose 5-phosphate + D-xylulose 5-phosphate(2-) ⇌ Glyceraldehyde 3-phosphate + Sedoheptulose 7-phosphate in the cytosol. Transketolase (EC 2.2.1.1), encoded by (265669.14.peg.1050 and 265669.14.peg.1051) or 265669.14.peg.1316 or 265669.14.peg.2629 or 265669.14.peg.360.
- 2-deoxy-D-ribose 5-phosphate(2-) ⇌ acetaldehyde + Glyceraldehyde 3-phosphate in the cytosol. 2-Deoxy-D-ribose-5-phosphate acetaldehyde-lyase, encoded by 265669.14.peg.2003.
- Glyceraldehyde 3-phosphate + Sedoheptulose 7-phosphate ⇌ D-Erythrose 4-phosphate + D-Fructose 6-phosphate in the cytosol. Transaldolase (EC 2.2.1.2), encoded by 265669.14.peg.2719 or 265669.14.peg.361 or 265669.14.peg.525 or 265669.14.peg.668.
- Sedoheptulose 1,7-bisphosphate ⇌ Dihydroxyacetone phosphate + D-Erythrose 4-phosphate in the cytosol. Sedoheptulose 1,7-bisphosphate D-glyceraldehyde-3-phosphate-lyase (EC 4.1.2, 4.1.2.13), encoded by 265669.14.peg.2152 or 265669.14.peg.2518.
- D-Erythrose 4-phosphate + D-xylulose 5-phosphate(2-) ⇌ D-Fructose 6-phosphate + Glyceraldehyde 3-phosphate in the cytosol. Transketolase (EC 2.2.1.1), encoded by (265669.14.peg.1050 and 265669.14.peg.1051) or 265669.14.peg.1316 or 265669.14.peg.2629 or 265669.14.peg.360.
- ATP + Sedoheptulose 7-phosphate → ADP + proton + Sedoheptulose 1,7-bisphosphate in the cytosol. ATPSedoheptulose 7-phosphate 1-phosphotransferase (EC 2.7.1, 2.7.1.11), encoded by 265669.14.peg.1582.
- alpha-D-Ribose 5-phosphate ⇌ D-ribulose 5-phosphate(2-) in the cytosol. Ribose-5-Phosphate Isomerase (EC 5.3.1.6), encoded by 265669.14.peg.2631 or 265669.14.peg.2643 or 265669.14.peg.363 or 265669.14.peg.523 or 265669.14.peg.991.
- ATP + D-gluconate → 6-Phospho-D-gluconate + ADP + proton in the cytosol. gluconokinase (EC 2.7.1.12), encoded by 265669.14.peg.2680.
- alpha-D-Ribose 1-phosphate ⇌ alpha-D-Ribose 5-phosphate in the cytosol. Phosphopentomutase (EC 5.4.2, 5.4.2.2, 5.4.2.7), encoded by 265669.14.peg.1969.
- ATP + alpha-D-Ribose 5-phosphate ⇌ AMP + proton + 5-Phospho-alpha-D-ribose 1-diphosphate in the cytosol. Phosphoribosylpyrophosphate Synthetase (EC 2.7.6.1), encoded by 265669.14.peg.211 or 265669.14.peg.534.
- 2-Deoxy-D-ribose 1-phosphate ⇌ 2-deoxy-D-ribose 5-phosphate(2-) in the cytosol. 2-Deoxy-D-Ribose 1-Phosphate 1, 5-Phosphomutase Ec:5.4.2.7, encoded by 265669.14.peg.1969.

Genes: 265669.14.peg.2003, 265669.14.peg.2152, 265669.14.peg.2518, 265669.14.peg.1986, 265669.14.peg.1387, 265669.14.peg.2680, 265669.14.peg.1582, 265669.14.peg.582, 265669.14.peg.1969, 265669.14.peg.211, 265669.14.peg.534, 265669.14.peg.524, 265669.14.peg.530, 265669.14.peg.2628, 265669.14.peg.1832, 265669.14.peg.2630, 265669.14.peg.2631, 265669.14.peg.2643, 265669.14.peg.363, 265669.14.peg.523, 265669.14.peg.991, 265669.14.peg.2719, 265669.14.peg.361, 265669.14.peg.525, 265669.14.peg.668, 265669.14.peg.1050, 265669.14.peg.1051, 265669.14.peg.1316, 265669.14.peg.2629, 265669.14.peg.360

Subsystem: Pentose phosphate pathway